Path2Models BMID000000140732: Folate biosynthesis
Organism: Methanococcus maripaludis (strain C5 / ATCC BAA-1333)
9 reactions and 7 genes.
The model assigns no subsystems; reactions are grouped by the KEGG pathway of their KEGG reaction, so a group may be only a fragment of its pathway. Arrows are two-way because the pipeline did not curate directions.

reaction | equation | compartment | EC | gene rule | PMID
GTP 8,9-lyase (cyclic pyranopterin monophosphate-forming) | H2O + GTP <=> diphosphate(3-) + cyclic pyranopterin monophosphate hydrate | intracellular | 4.1.99.18 | moaC [MmarC5_0528] or moaA [MmarC5_1036] | -
R09395 | cyclic pyranopterin monophosphate hydrate + 2 a sulfur acceptor <=> Molybdopterin | intracellular | - | MMARC5_RS01820 [MmarC5_0356] | -
7-carboxy-7-carbaguanine:ammonia ligase (ADP-forming) | H(+) + H2O + 7-cyano-7-deazaguanine + ADP + phosphate <=> NH4(+) + ATP + 7-carboxy-7-deazaguanine | intracellular | 6.3.4.20 | queC [MmarC5_1470] | -
chorismate:L-glutamine aminotransferase | chorismate(2-) + L-glutamine zwitterion <=> 4-amino-4-deoxychorismate(1-) + L-glutamate | intracellular | 2.6.1.85 | MetaCyc_GJ2R_1800_MONOMER | -
4-amino-4-deoxychorismate pyruvate-lyase | H(+) + pyruvate + 4-aminobenzoate <=> 4-amino-4-deoxychorismate(1-) | intracellular | 4.1.3.38 | MetaCyc_GJ2R_1567_MONOMER | -
2-amino-4-hydroxy-6-(erythro-1,2,3-trihydroxypropyl) dihydropteridine triphosphate lyase | H(+) + triphosphate(4-) + 6-pyruvoyl-5,6,7,8-tetrahydropterin <=> H(+) + 7,8-dihydroneopterin 3'-triphosphate(4-) | intracellular | 4.2.3.12 | MetaCyc_GJ2R_352_MONOMER | -
R04621 | phosphate + 7,8-dihydroneopterin <=> 7,8-dihydroneopterin 3'-phosphate(2-) + H2O | intracellular | 3.6.1.- | - | -
2-amino-4-hydroxy-6-(D-erythro-1,2,3-trihydroxypropyl)-7,8-dihydropteridine glycolaldehyde-lyase | 7,8-dihydroneopterin <=> glycolaldehyde + 2-amino-6-(hydroxymethyl)-7,8-dihydropteridin-4-ol | intracellular | 4.1.2.25 | - | -
ATP:2-amino-4-hydroxy-6-hydroxymethyl-7,8-dihydropteridine 6'-pyrophosphotransferase | H(+) + 2-Amino-4-hydroxy-6-hydroxymethyl-7,8-dihydropteridine diphosphate + AMP <=> ATP + 2-amino-6-(hydroxymethyl)-7,8-dihydropteridin-4-ol | intracellular | 2.7.6.3 | - | -

Genes: moaC, moaA, MMARC5_RS01820, queC, MetaCyc_GJ2R_1800_MONOMER, MetaCyc_GJ2R_352_MONOMER, MetaCyc_GJ2R_1567_MONOMER